One subsystem of KBase model GCF_000737595.1, a genome-scale metabolic model of Synechococcus sp. KORDI-52: 9 reactions and 6 genes.
The model file names no subsystems; reactions are grouped by the subsystem or pathway that their identifiers have in BiGG, VMH, KEGG or MetaCyc, so a group may be only a fragment of its pathway.

- D-Ribulose5-phosphate → Formate + H+ + 3-4-dihydroxy-2-butanone4-phosphate in the cytosol. D-ribulose 5-phosphate formate-lyase (L-3,4-dihydroxybutan-2-one 4-phosphate-forming) (EC 4.1.99.12), encoded by KR52_RS08775.
- 4--1-D-Ribitylamino-5-aminouracil + 3-4-dihydroxy-2-butanone4-phosphate ⇌ 2 H2O + Phosphate + H+ + 6-7-Dimethyl-8--1-D-ribityllumazine in the cytosol. 5-amino-6-(D-ribitylamino)uracil butanedionetransferase (EC 2.5.1.78), encoded by KR52_RS02020.
- H+ + 2 6-7-Dimethyl-8--1-D-ribityllumazine → Riboflavin + 4--1-D-Ribitylamino-5-aminouracil in the cytosol. 6,7-Dimethyl-8-(1-D-ribityl)lumazine:6,7-dimethyl-8-(1-D-ribityl)lumazine 2,3-butanediyltransferase (EC 2.5.1.9), encoded by KR52_RS12740.
- ATP + Riboflavin ⇌ ADP + FMN + H+ in the cytosol. ATP:riboflavin 5'-phosphotransferase (EC 2.7.1.26), encoded by KR52_RS11300.
- ATP + FMN → PPi + FAD in the cytosol. ATP:FMN adenylyltransferase (EC 2.7.7.2), encoded by KR52_RS11300.
- 3 H2O + GTP → PPi + Formate + 3 H+ + 2,5-Diamino-6-(5'-phosphoribosylamino)-4-pyrimidineone in the cytosol. GTP 7,8-8,9-dihydrolase (diphosphate-forming) (EC 3.5.4.25), encoded by KR52_RS08775.
- H2O + H+ + 2,5-Diamino-6-(5'-phosphoribosylamino)-4-pyrimidineone → NH3 + 5-Amino-6--5-phosphoribosylaminouracil in the cytosol. 2,5-Diamino-6-hydroxy-4-(5-phosphoribosylamino)-pyrimidine 2-aminohydrolase (EC 3.5.4.26), encoded by KR52_RS11210 and KR52_RS04200.
- NADP + 5-Amino-6--5-phosphoribitylaminouracil ⇌ NADPH + H+ + 5-Amino-6--5-phosphoribosylaminouracil in the cytosol. 5-amino-6-(5-phosphoribitylamino)uracil:NADP+ 1'-oxidoreductase (EC 1.1.1.193), encoded by KR52_RS04200 and KR52_RS11210.
- H2O + 5-Amino-6--5-phosphoribitylaminouracil → Phosphate + 4--1-D-Ribitylamino-5-aminouracil in the cytosol. pyrimidine phosphatase (EC 3.1.3.-, 3.1.3.104), no gene assigned.

Subsystem: Riboflavin metabolism